One subsystem of bin81.mdl (vicru93/Community-scale-metabolic-modelling-in-AD), a genome-scale metabolic model of an organism or community that the file does not name: 10 reactions and 22 genes.
The model file names no subsystems; reactions are grouped by the subsystem or pathway that their identifiers have in BiGG, VMH, KEGG or MetaCyc, so a group may be only a fragment of its pathway.

1. acetyl-CoA:L-serine O-acetyltransferase, EC 2.3.1.30
   Acetyl-CoA + L-Serine => CoA + O-Acetyl-L-serine  (cytosol)
   Genes: bin81.fa_assembly.RAST.CDS.977 and bin81.fa_assembly.RAST.CDS.484_mRNA and bin81.fa_assembly.RAST.CDS.484 and bin81.fa_assembly.RAST.CDS.977_mRNA

2. O3-acetyl-L-serine:hydrogen-sulfide 2-amino-2-carboxyethyltransferase, EC 2.5.1.65, 2.5.1.47
   H2S + O-Acetyl-L-serine => Acetate + L-Cysteine  (cytosol)
   Genes: bin81.fa_assembly.RAST.CDS.1284_mRNA and bin81.fa_assembly.RAST.CDS.976 and bin81.fa_assembly.RAST.CDS.1284 and bin81.fa_assembly.RAST.CDS.976_mRNA

3. L-Cysteine:2-oxoglutarate aminotransferase, EC 2.6.1.1, 2.6.1.3
   2-Oxoglutarate + L-Cysteine <=> L-Glutamate + Mercaptopyruvate  (cytosol)
   Genes: bin81.fa_assembly.RAST.CDS.1814 and bin81.fa_assembly.RAST.CDS.1814_mRNA

4. L-Cysteate:2-oxoglutarate aminotransferase, EC 2.6.1.1
   2-Oxoglutarate + L-Cysteate <=> L-Glutamate + 3-Sulfopyruvate  (cytosol)
   Genes: bin81.fa_assembly.RAST.CDS.1814 and bin81.fa_assembly.RAST.CDS.1814_mRNA

5. S-methyl-5'-thioadenosine:phosphate S-methyl-5-thio-alpha-D-ribosyl-transferase, EC 2.4.2.28
   Phosphate + 5-Methylthioadenosine <=> Adenine + methylthioribose-1-phosphate  (cytosol)
   Genes: bin81.fa_assembly.RAST.CDS.458_mRNA and bin81.fa_assembly.RAST.CDS.458

6. S-Adenosyl-L-homocysteine hydrolase, EC 3.3.1.1
   H2O + S-Adenosyl-homocysteine => Homocysteine + Adenosine  (cytosol)
   Genes: bin81.fa_assembly.RAST.CDS.84_mRNA and bin81.fa_assembly.RAST.CDS.84

7. 5-Methyltetrahydrofolate:L-homocysteine S-methyltransferase, EC 2.1.1.13
   Homocysteine + 5-Methyltetrahydrofolate <=> L-Methionine + Tetrahydrofolate  (cytosol)
   Genes: bin81.fa_assembly.RAST.CDS.1123_mRNA and bin81.fa_assembly.RAST.CDS.1123

8. ATP:L-methionine S-adenosyltransferase, EC 2.5.1.6
   H2O + ATP + L-Methionine => Phosphate + PPi + S-Adenosyl-L-methionine + H+  (cytosol)
   Genes: bin81.fa_assembly.RAST.CDS.361_mRNA and bin81.fa_assembly.RAST.CDS.361

9. L-methionine:oxidized-thioredoxin S-oxidoreductase, EC 1.8.4.13, 1.8.4.14
   H2O + L-Methionine + trdox <=> L-Methionine S-oxide + trdrd  (cytosol)
   Genes: bin81.fa_assembly.RAST.CDS.1902 and bin81.fa_assembly.RAST.CDS.1847_mRNA and bin81.fa_assembly.RAST.CDS.1902_mRNA and bin81.fa_assembly.RAST.CDS.1847

10. Methylthioadenosine methylthioribohydrolase, EC 3.2.2.16, 3.2.2.9
   H2O + 5-Methylthioadenosine => 5-Methylthio-D-ribose + Adenine  (cytosol)

Subsystem: Cysteine and methionine metabolism